Glycine and Serine Metabolism in Corynebacterium glutamicum ATCC 13032
Subsystem of iCW773_uniprot (tibbdc/ecCGL1), a genome-scale metabolic model of Corynebacterium glutamicum ATCC 13032. It holds 7 reactions and 7 genes.
The model file names no subsystems; reactions are grouped by the subsystem or pathway that their identifiers have in BiGG, VMH, KEGG or MetaCyc, so a group may be only a fragment of its pathway.

1. glycerate kinase, EC 2.7.1.31
   ATP + (R)-Glycerate => D-Glycerate 2-phosphate + ADP + H+  (cytosol)
   Genes: cg2284

2. phosphoglycerate dehydrogenase, EC 1.1.1.95
   3-Phospho-D-glycerate + Nicotinamide adenine dinucleotide => 3-Phosphohydroxypyruvate + H+ + Nicotinamide adenine dinucleotide - reduced  (cytosol)
   Genes: cg1451

3. phosphoserine transaminase, EC 2.6.1.52
   3-Phosphohydroxypyruvate + L-Glutamate => 2-Oxoglutarate + O-Phospho-L-serine  (cytosol)
   Genes: cg0948

4. phosphoserine phosphatase (L-serine), EC 3.1.3.3
   H2O + O-Phospho-L-serine => Phosphate + L-Serine  (cytosol)
   Genes: cg2779

5. glycine hydroxymethyltransferase, reversible, EC 2.1.2.1
   L-Serine + 5,6,7,8-Tetrahydrofolate <=> Glycine + H2O + 5,10-Methylenetetrahydrofolate  (cytosol)
   Genes: glyA [cg1133]

6. L-serine deaminase, EC 4.3.1.17
   L-Serine => Ammonium + Pyruvate  (cytosol)
   Genes: cg1852

7. sarcosine oxidase, EC 1.5.3.1
   H2O + O2 + Sarcosine => Formaldehyde + Glycine + Hydrogen peroxide  (cytosol)
   Genes: cg1783